Pyrimidine metabolism in Gardnerella vaginalis
Subsystem of 2702.96 (emmamglass/Gardnerella_Pangenome), a genome-scale metabolic model of Gardnerella vaginalis. It holds 37 reactions and 56 genes.
The model file names no subsystems; reactions are grouped by the subsystem or pathway that their identifiers have in BiGG, VMH, KEGG or MetaCyc, so a group may be only a fragment of its pathway.
The model names genes by KEGG entries, such as pdo:PSDT_1037. These are probably homologs, not this organism's own genes.

reaction | equation | compartment | EC | gene rule | PMID
OPRT | Orotidylic acid + PPi + H+ <=> PRPP + Orotate | cytosol | 2.4.2.10 | pdo:PSDT_1037 or bgx:ESN35_05180 | -
UMP diphosphorylase | Uracil + PRPP => PPi + H+ + UMP | cytosol | 2.4.2.9 | sij:SCIP_0050 | -
Rxnqt-4150 | H2O + UMP => Uridine + Phosphate | cytosol | 3.1.3.5 | bpsc:BBPC_1832 or bih:BIP78_1623 | -
Ump Kinase | ATP + H+ + UMP <=> ADP + UDP | cytosol | 2.7.4.14, 2.7.4.22, 2.7.4.4 | cez:CBP52_04875 or blo:BL1505 | -
(S)-dihydroorotate:quinone oxidoreductase | S-Dihydroorotate + Chinone <=> Quinol + Orotate | cytosol | 1.3.5.2 | bka:AH68_08320 | -
(S)-Dihydroorotate:Nad+ Oxidoreductase | NAD + S-Dihydroorotate <=> NADH + H+ + Orotate | cytosol | 1.3.1.14, 1.3.3.2 | pdo:PSDT_0831 or tsu:Tresu_2513 or bbp:BBPR_0215 | -
UTP:RNA uridylyltransferase | PPi => UTP | cytosol | 2.7.7.48, 2.7.7.52, 2.7.7.6 | bpsp:AH67_07290 or bast:BAST_1321 or bcho:BcFMB_00865 or bsca:BBSC_0963 | -
CTP synthase | H2O + ATP + L-Glutamine + UTP => ADP + Phosphate + L-Glutamate + CTP + 2 H+ | cytosol | 6.3.4.2 | sij:SCIP_0599 | -
CTP aminohydrolase | H2O + CTP + H+ <=> NH3 + UTP | cytosol | 3.5.4.13 | pdo:PSDT_0044 | -
Utp:Ammonia Ligase (Adp-Forming) | ATP + NH3 + UTP => ADP + Phosphate + CTP + 2 H+ | cytosol | 6.3.4.2 | sij:SCIP_0599 | -
Ctp:Rna Cytidylyltransferase (Dna-Directed) | PPi => CTP | cytosol | 2.7.7.48, 2.7.7.6 | bpsp:AH67_07290 or bast:BAST_1321 or bcho:BcFMB_00865 or bsca:BBSC_0963 | -
Deoxycytidine Triphosphate:Dna Deoxynucleotidyltransferase (Dna-Directed) | PPi => dCTP | cytosol | 2.7.7.7 | kbs:EPA93_43445 or sphd:HY78_02190 or gen:GM3709_3699 or thef:E1B22_03840 or sij:SCIP_0862 or hoh:Hoch_0904 or pdo:PSDT_0003 or bcor:BCOR_0435 or saal:L336_0936 or pdo:PSDT_0923 or badl:BADO_0631 or pdo:PSDT_0126 or bks:BBKW_0150 or bbrd:BBBR_1082 | -
Dctp Deaminase | H2O + H+ + dCTP <=> NH3 + dUTP | cytosol | 3.5.4.13 | pdo:PSDT_0044 | -
Dutp Pyrophosphatase | dUTP + H2O => dUMP + PPi + 2 H+ | cytosol | 3.6.1.19, 3.6.1.23 | bsca:BBSC_2157 or bka:AH68_06960 or cst:CLOST_0588 | -
5'-Nucleotidase (Dump) | H2O + dUMP => Deoxyuridine + Phosphate | cytosol | 3.1.3.5 | bpsc:BBPC_1832 or bih:BIP78_1623 | -
5,10-Methylenetetrahydrofolate:dUMP C-methyltransferase | 5-10-Methylenetetrahydrofolate + dUMP => Dihydrofolate + dTMP | cytosol | 2.1.1.45 | bni:BANAN_02385 | -
5'-nucleotidase (dTMP) | dTMP + H2O => Thymidine + Phosphate | cytosol | 3.1.3.35, 3.1.3.5 | bpsc:BBPC_1832 or bih:BIP78_1623 | -
Thymidylate Kinase | ATP + H+ + dTMP <=> dTDP + ADP | cytosol | 2.7.4.12, 2.7.4.13, 2.7.4.9 | sij:SCIP_1292 | -
Atp:Dtdp Phosphotransferase | ATP + dTDP <=> TTP + ADP | cytosol | 2.7.4.6 | - | -
ATP:dUMP phosphotransferase | ATP + H+ + dUMP <=> ADP + dUDP | cytosol | 2.7.4.4, 2.7.4.9 | sij:SCIP_1292 | -
2'-Deoxyuridine 5'-diphosphate:oxidized-thioredoxin | trdrd + UDP <=> dUDP + trdox + H2O | cytosol | 1.17.4.1 | ths:TES1_0017 or bsca:BBSC_0203 or bast:BAST_1383 or jpo:G7058_09485 | -
2'-Deoxycytidine diphosphate:oxidized-thioredoxin 2'-oxidoreductase | CDP + trdrd <=> dCDP + H2O + trdox | cytosol | 1.17.4.1 | ths:TES1_0017 or bsca:BBSC_0203 or bast:BAST_1383 or jpo:G7058_09485 | -
Cytidylate Kinase | ATP + H+ + dCMP <=> ADP + dCDP | cytosol | 2.7.4.14, 2.7.4.25 | cez:CBP52_04875 | -
Thioredoxin Reductase (Nadph) | NADPH + H+ + trdox <=> NADP + trdrd | cytosol | 1.6.4.5, 1.8.1.9 | bsca:BBSC_2564 or tfa:BW733_11380 | -
Deoxythymidine Triphosphate:Dna Deoxynucleotidyltransferase (Dna-Directed) | PPi => TTP | cytosol | 2.7.7.7 | kbs:EPA93_43445 or sphd:HY78_02190 or gen:GM3709_3699 or thef:E1B22_03840 or sij:SCIP_0862 or hoh:Hoch_0904 or pdo:PSDT_0003 or bcor:BCOR_0435 or saal:L336_0936 or pdo:PSDT_0923 or badl:BADO_0631 or pdo:PSDT_0126 or bks:BBKW_0150 or bbrd:BBBR_1082 | -
Polyribonucleotide:Phosphate Uridylyltransferase | Phosphate => UDP | cytosol | 2.7.7.8 | badl:BADO_0268 | -
Polyribonucleotide:Phosphate Cytidylyltransferase | Phosphate => CDP | cytosol | 2.7.7.8 | badl:BADO_0268 | -
Cytidylate Kinase | ATP + CMP + H+ <=> ADP + CDP | cytosol | 2.7.4.14, 2.7.4.25 | cez:CBP52_04875 | -
P1,P4-Bis(5'-Uridyl)-Tetraphosphate Uridylohydrolase | UppppU + H2O => UTP + H+ + UMP | cytosol | 3.6.1.17 | pyw:PYWP30_01139 or ruk:A4V00_00475 | -
5'-Nucleotidase (Dcmp) | dCMP + H2O => Deoxycytidine + Phosphate | cytosol | 3.1.3.-, 3.1.3.5 | bpsc:BBPC_1832 or bih:BIP78_1623 | -
Cytidine-5'-Monophosphate Phosphohydrolase | H2O + CMP => Cytidine + Phosphate | cytosol | 3.1.3.5, 3.1.3.91 | bpsc:BBPC_1832 or bih:BIP78_1623 | -
CARBPSYN-RXN | H2O + 2 ATP + L-Glutamine + H2CO3 => 2 ADP + Phosphate + L-Glutamate + 2 H+ + Carbamoylphosphate | cytosol | 6.3.5.5 | blm:BLLJ_1378 or cmed:FE773_04890 or haxi:HAALTHF_04080n or bbi:BBIF_1245 | -
ASPCARBTRANS-RXN | L-Aspartate + Carbamoylphosphate => N-Carbamoyl-L-aspartate + Phosphate + H+ | cytosol | 2.1.3.2 | bsca:BBSC_1268 or smag:AN936_04810 or bbp:BBPR_0938 | -
Dihydroorotase | H+ + N-Carbamoyl-L-aspartate <=> H2O + S-Dihydroorotate | cytosol | 3.5.2.3 | bcho:BcFMB_06925 | -
Cytidine-5'-Monophosphate Phosphoribohydrolase | H2O + CMP <=> Cytosine + alpha-D-Ribose 5-phosphate | cytosol | 3.2.2.10 | phei:NCTC12003_03069 | -
R09982 | (2Z)-3-aminoprop-2-enoate => (2Z)-3-aminoprop-2-eneperoxoic acid | cytosol | - | atn:FM020_07960 | -
ODCase | H+ + Orotidylic acid => CO2 + UMP | cytosol | 4.1.1.23 | pdo:PSDT_0833 | -